One subsystem of 2702.108 (emmamglass/bacterialvaginosis_interactions), a genome-scale metabolic model of Gardnerella vaginalis: 4 reactions and 3 genes.
The model file names no subsystems; reactions are grouped by the subsystem or pathway that their identifiers have in BiGG, VMH, KEGG or MetaCyc, so a group may be only a fragment of its pathway.
The model names genes by KEGG entries, such as gva:HMPREF0424_0288. These are probably homologs, not this organism's own genes.

reaction | equation | compartment | EC | gene rule | PMID
ATP:riboflavin 5'-phosphotransferase | Riboflavin + ATP ⇌ FMN + ADP | cytosol | 2.7.1.26 | gva:HMPREF0424_0288 or sbr:SY1_23010 | -
ATP:FMN adenylyltransferase | ATP + FMN → FAD + PPi | cytosol | 2.7.7.2 | gva:HMPREF0424_0288 or sbr:SY1_23010 | -
5-amino-6-(5-phosphoribitylamino)uracil phosphatase | 5-Amino-6--5-phosphoribitylaminouracil + H2O → 4--1-D-Ribitylamino-5-aminouracil + Phosphate | cytosol | 3.1.3.-, 3.1.3.104 | palb:EJC50_16670 | -
FAD nucleotidohydrolase | FAD + H2O → FMN + AMP + 2 H+ | cytosol | 3.6.1.18, 3.6.1.9 | - | -

Subsystem: Riboflavin metabolism